Glycosphingolipid biosynthesis-globo series in Homo sapiens
Subsystem of blankName (saracardoso/Metabolic_Models), a genome-scale metabolic model of Homo sapiens. It holds 10 reactions and 13 genes.

1. MAR00806, EC 2.4.1.79
   globotriaosylceramide + UDP-N-acetyl-D-galactosamine -> globoside + H+ + UDP  (lysosome)
   Genes: B3GALNT1 Closed in the default model.

2. MAR00801, EC 2.4.1.228
   LacCer pool + UDP-galactose -> globotriaosylceramide + H+ + UDP  (cytosol)
   Genes: A4GALT Closed in the default model.

3. MAR00803, EC 3.2.1.22
   globotriaosylceramide + H2O -> galactose + LacCer pool  (cytosol)
   Genes: GLA

4. MAR00805, EC 2.4.1.79
   globotriaosylceramide + UDP-N-acetyl-D-galactosamine -> globoside + H+ + UDP  (cytosol)
   Genes: B3GALNT1 Closed in the default model.

5. MAR00807, EC 3.2.1.52
   globoside + H2O -> globotriaosylceramide + N-acetylgalactosamine  (cytosol)
   Genes: HEXB or HEXD or HEXA

6. MAR00809, EC 2.4.1.-
   globoside + UDP-galactose -> galactosylgloboside + H+ + UDP  (cytosol)
   Genes: B3GALT5 Closed in the default model.

7. MAR00812, EC 2.4.99.4
   CMP-N-acetylneuraminate + galactosylgloboside -> CMP + monosialylgalactosylgloboside  (cytosol)
   Genes: ST3GAL1 or ST3GAL4 or ST3GAL2 Closed in the default model.

8. MAR00814, EC 2.4.99.8
   monosialylgalactosylgloboside + UDP-N-acetyl-D-galactosamine -> H+ + UDP + V3(NeuAc)2-Gb5Cer  (cytosol)
   Genes: ST8SIA1 Closed in the default model.

9. MAR00810, EC 2.4.1.88
   globoside + UDP-N-acetyl-D-galactosamine -> H+ + IV3GalNAca-Gb4Cer + UDP  (cytosol)
   Genes: GBGT1 Closed in the default model.

10. MAR00811, EC 3.2.1.49
   H2O + IV3GalNAca-Gb4Cer -> globoside + N-acetylgalactosamine  (cytosol)
   Genes: NAGA Closed in the default model.

Genes: A4GALT, GLA, B3GALNT1, HEXB, HEXD, HEXA, B3GALT5, GBGT1, NAGA, ST3GAL1, ST3GAL4, ST3GAL2, ST8SIA1